Purine and Pyrimidine Biosynthesis in an organism or community that the file does not name
Subsystem of bin.7.orig (franciscozorrilla/metaGEM), a genome-scale metabolic model of an organism or community that the file does not name. It holds 19 reactions and 13 genes.
The model file names no subsystems; reactions are grouped by the subsystem or pathway that their identifiers have in BiGG, VMH, KEGG or MetaCyc, so a group may be only a fragment of its pathway.

- L-Aspartate + GTP + IMP -> N6-(1,2-Dicarboxyethyl)-AMP + GDP + 2 H+ + Phosphate in the cytosol. Adenylosuccinate synthase (EC 6.3.4.4), encoded by NODE_3509_length_1693_cov_3_754579.
- N6-(1,2-Dicarboxyethyl)-AMP <-> AMP + Fumarate in the cytosol. Adenylsuccinate lyase (EC 4.3.2.2), encoded by NODE_810_length_4368_cov_3_654997.
- (S)-2-[5-Amino-1-(5-phospho-D-ribosyl)imidazole-4-carboxamido]succinate <-> 5-Amino-1-(5-Phospho-D-ribosyl)imidazole-4-carboxamide + Fumarate in the cytosol. Adenylosuccinate lyase (EC 4.3.2.2), encoded by NODE_810_length_4368_cov_3_654997.
- 10-Formyltetrahydrofolate + 5-Amino-1-(5-Phospho-D-ribosyl)imidazole-4-carboxamide <-> 5-Formamido-1-(5-phospho-D-ribosyl)imidazole-4-carboxamide + 5,6,7,8-Tetrahydrofolate in the cytosol. Phosphoribosylaminoimidazolecarboxamide formyltransferase (EC 2.1.2.3), encoded by NODE_6483_length_1210_cov_3_249351 or NODE_7795_length_1098_cov_3_731544.
- H2O + IMP <-> 5-Formamido-1-(5-phospho-D-ribosyl)imidazole-4-carboxamide in the cytosol. IMP cyclohydrolase (EC 3.5.4.10), encoded by NODE_6483_length_1210_cov_3_249351 or NODE_7795_length_1098_cov_3_731544.
- L-Aspartate + Carbamoyl phosphate -> N-Carbamoyl-L-aspartate + H+ + Phosphate in the cytosol. Aspartate carbamoyltransferase (EC 2.1.3.2), no gene assigned.
- (S)-Dihydroorotate + H2O <-> N-Carbamoyl-L-aspartate + H+ in the cytosol. Dihydroorotase (EC 3.5.2.3), encoded by NODE_3801_length_1616_cov_2_713004 or NODE_6140_length_1245_cov_2_215126.
- (S)-Dihydroorotate + Ubiquinone-8 -> Orotate + Ubiquinol-8 in the cytosol. Dihydoorotic acid dehydrogenase (quinone8), no gene assigned.
- Orotidine 5'-phosphate + Diphosphate <-> Orotate + 5-Phospho-alpha-D-ribose 1-diphosphate in the cytosol. Orotate phosphoribosyltransferase (EC 2.4.2.10), no gene assigned.
- L-Glutamine + H2O + 5-Phospho-alpha-D-ribose 1-diphosphate -> L-Glutamate + Diphosphate + 5-Phospho-beta-D-ribosylamine in the cytosol. Glutamine phosphoribosyldiphosphate amidotransferase (EC 2.4.2.14), encoded by NODE_1488_length_2831_cov_5_617075 or NODE_4096_length_1549_cov_3_350067.
- ATP + Glycine + 5-Phospho-beta-D-ribosylamine <-> ADP + N1-(5-Phospho-D-ribosyl)glycinamide + H+ + Phosphate in the cytosol. Phosphoribosylglycinamide synthase (EC 6.3.4.13), encoded by NODE_2591_length_1990_cov_3_374677.
- ATP + Formate + N1-(5-Phospho-D-ribosyl)glycinamide -> ADP + N2-Formyl-N1-(5-phospho-D-ribosyl)glycinamide + H+ + Phosphate in the cytosol. GAR transformylase-T (EC 2.1.2.-), no gene assigned.
- ATP + N2-Formyl-N1-(5-phospho-D-ribosyl)glycinamide + L-Glutamine + H2O -> ADP + 2-(Formamido)-N1-(5-phospho-D-ribosyl)acetamidine + L-Glutamate + H+ + Phosphate in the cytosol. Phosphoribosylformylglycinamidine synthase (EC 6.3.5.3), encoded by NODE_4058_length_1558_cov_2_491018.
- ATP + 2-(Formamido)-N1-(5-phospho-D-ribosyl)acetamidine -> ADP + 5-amino-1-(5-phospho-D-ribosyl)imidazole + 2 H+ + Phosphate in the cytosol. Phosphoribosylaminoimidazole synthase (EC 6.3.3.1), no gene assigned.
- H2O + IMP + NAD+ -> H+ + NADH + Xanthosine 5'-phosphate in the cytosol. IMP dehydrogenase (EC 1.1.1.205), encoded by NODE_6499_length_1209_cov_2_996534.
- ATP + Ammonium + Xanthosine 5'-phosphate -> AMP + GMP + 2 H+ + Diphosphate in the cytosol. GMP synthase (EC 6.3.5.2), no gene assigned.
- DATP + GMP <-> DADP + GDP in the cytosol. Guanylate kinase  GMPdATP (EC 2.7.4.8), encoded by NODE_4253_length_1519_cov_3_092213.
- H+ + Orotidine 5'-phosphate -> CO2 + UMP in the cytosol. Orotidine-5'-phosphate decarboxylase (EC 4.1.1.23), no gene assigned.
- 5-amino-1-(5-phospho-D-ribosyl)imidazole-4-carboxylate + L-Aspartate + ATP -> (S)-2-[5-Amino-1-(5-phospho-D-ribosyl)imidazole-4-carboxamido]succinate + ADP + H+ + Phosphate in the cytosol. Phosphoribosylaminoimidazolesuccinocarboxamide synthase (EC 6.3.2.6), encoded by NODE_1473_length_2849_cov_3_464567.